Glutamate metabolism in Escherichia coli KTE134
Subsystem of AGORA2 Escherichia coli KTE134, a genome-scale metabolic model of Escherichia coli KTE134, version 2.01. It holds 12 reactions and 26 genes.

reaction | equation | compartment | EC | gene rule | PMID
D-Glutamate hydro-lyase (cyclizing) | D-Glutamate <-> 5-Oxo-D-proline + Water | cytosol | - | A1YK_RS15030 | -
glutamate racemase | D-Glutamate <-> L-glutamate | cytosol | 5.1.1.3 | 1182717.3.495.peg | -
4-aminobutyrate transaminase | 4-Aminobutanoate + 2-Oxoglutarate <-> L-glutamate + Succinic semialdehyde | cytosol | 2.6.1.19 | A1YK_RS15300 or A1YK_RS05285 | -
L-Alanine Transaminase | 2-Oxoglutarate + L-alanine <-> L-glutamate + Pyruvate | cytosol | 2.6.1.2 | 1182717.3.2365.peg | -
ATP:L-glutamate 1-phosphotransferase | ATP + L-glutamate + proton <-> ADP + L-Glutamyl 1-phosphate | cytosol | - | A1YK_RS16705 or WP_000111269.1 | -
Glutamine Synthetase | ATP + L-glutamate + Ammonium -> ADP + L-glutamine + proton + hydrogenphosphate | cytosol | 6.3.1.2 | 1182717.3.602_18.peg | -
glutaminase | L-glutamine + Water -> L-glutamate + Ammonium | cytosol | 1.4.1.13, 1.4.7.1, 3.5.1.2, 3.5.1.38, 4.3.3.6, 6.3.4.2, 6.3.5.2, 6.3.5.4, 6.3.5.5 | 1182717.3.3149.peg or 1182717.3.4375.peg | -
Glutamate Decarboxylase | L-glutamate + proton -> 4-Aminobutanoate + Carbon dioxide | cytosol | 4.1.1.15 | (A1YK_RS04375 or A1YK_RS20130) or (A1YK_RS16975 or WP_000978649.1 or WP_001295380.1 or WP_000671170.1) | -
L-Glutamate:NADP+ oxidoreductase (transaminating) | 2 L-glutamate + Nicotinamide adenine dinucleotide phosphate <-> 2-Oxoglutarate + L-glutamine + proton + Nicotinamide adenine dinucleotide phosphate - reduced | cytosol | 1.4.1.13 | (A1YK_RS18575 or A1YK_RS15090) and A1YK_RS18570 | -
glutamate synthase (NADH2) | 2-Oxoglutarate + L-glutamine + proton + Nicotinamide adenine dinucleotide - reduced -> 2 L-glutamate + Nicotinamide adenine dinucleotide | cytosol | 1.4.1.13 | 1182717.3.1292_2.peg or 1182717.3.1293_1.peg or 1182717.3.1754_2.peg or 1182717.3.2054_2.peg or 1182717.3.2211_2.peg or 1182717.3.2212_2.peg | -
1-pyrroline-5-carboxylate dehydrogenase | 1-Pyrroline-5-carboxylate + 2 Water + Nicotinamide adenine dinucleotide -> L-glutamate + proton + Nicotinamide adenine dinucleotide - reduced | cytosol | 1.5.1.12 | A1YK_RS06905 | -
1-pyrroline-5-carboxylate dehydrogenase | L-Glutamate 5-semialdehyde + Water + Nicotinamide adenine dinucleotide -> L-glutamate + 2 proton + Nicotinamide adenine dinucleotide - reduced | cytosol | 1.5.1.12 | A1YK_RS06905 | -

Genes: A1YK_RS15300, A1YK_RS05285, 1182717.3.2365.peg, A1YK_RS16705, WP_000111269.1, 1182717.3.602_18.peg, A1YK_RS04375, A1YK_RS20130, A1YK_RS16975, WP_000978649.1, WP_001295380.1, WP_000671170.1, A1YK_RS15030, 1182717.3.3149.peg, 1182717.3.4375.peg, A1YK_RS18575, A1YK_RS15090, A1YK_RS18570, 1182717.3.495.peg, 1182717.3.1292_2.peg, 1182717.3.1293_1.peg, 1182717.3.1754_2.peg, 1182717.3.2054_2.peg, 1182717.3.2211_2.peg, 1182717.3.2212_2.peg, A1YK_RS06905